One subsystem of AGORA2 Staphylococcus epidermidis VCU045, a genome-scale metabolic model of Staphylococcus epidermidis VCU045, version 2.01: 13 reactions and 25 genes.

reaction | equation | compartment | EC | gene rule | PMID
Glycine oxidase | Glycine + O2 → Hydrogen peroxide + Iminoglycine | cytosol | 1.4.3.19 | 904321.3.1910.peg | -
Thiazole synthase | 1-deoxy-D-xylulose 5-phosphate + Iminoglycine + Thiocarboxy-[ThiS protein] ⇌ 2-[(2R,5Z)-2-Carboxy-4-methylthiazol-5(2H)-ylidene]ethyl phosphate + 2 H2O + H+ + [ThiS protein] | cytosol | - | 904321.3.1912.peg | -
Glycine oxidase | Glycine + H2O + O2 → glyoxylate + Hydrogen peroxide + Ammonium | cytosol | 1.4.3.19, 1.4.3.3 | SEVCU045_RS02310 or WP_002456682.1 | -
tRNA uracil 4-sulfurtransferase | Adenylyl-[ThiS protein] + S-sulfanylcysteine-[IscS protein] + NADPH ⇌ AMP + HS-[IscS protein] + NADP+ + Thiocarboxy-[ThiS protein] | cytosol | - | 904321.3.511_15.peg | -
thiazole phosphate synthesis | ATP + L-cysteine + 1-deoxy-D-xylulose 5-phosphate + L-tyrosine → 4-Hydroxy-benzyl alcohol + 4-Methyl-5-(2-phosphoethyl)-thiazole + L-alanine + AMP + CO2 + H2O + H+ + Diphosphate | cytosol | - | unknown genes and SEVCU045_RS02300 and (EQW00_RS06155 or SEVCU045_RS03750 or EQW00_RS09585) and SEVCU045_RS02305 and SEVCU045_RS02295 | -
thiamine-phosphate diphosphorylase | 2-Methyl-4-amino-5-hydroxymethylpyrimidine diphosphate + 4-Methyl-5-(2-phosphoethyl)-thiazole + H+ → Diphosphate + Thiamin monophosphate | cytosol | 2.5.1.3 | SEVCU045_RS02315 or SEVCU045_RS01415 | -
thiamine-phosphate kinase | ATP + Thiamin monophosphate → ADP + Thiamine diphosphate | cytosol | 2.7.4.16 | SEVCU045_RS08065 or EQW00_RS10825 | -
Thiamine-phosphate diphosphorylase | 2-Methyl-4-amino-5-hydroxymethylpyrimidine diphosphate + 4-Methyl-5-[2-(phosphonooxy)ethyl]-1,3-thiazole-2-carboxylate + 2 H+ ⇌ CO2 + Diphosphate + Thiamin monophosphate | cytosol | - | 904321.3.1909_5.peg or 904321.3.2063_5.peg | -
Thiamin Pyrophosphokinase (Ec 2.7.6.2) | ATP + Thiamin → AMP + H+ + Thiamine diphosphate | cytosol | 2.7.6.2 | SEVCU045_RS07150 | -
thiaminase | H2O + Thiamin → 4-Amino-5-hydroxymethyl-2-methylpyrimidine + 4-Methyl-5-(2-hydroxyethyl)-thiazole + H+ | cytosol | 3.5.99.2 | SEVCU045_RS01400 or (nagB or SEVCU045_RS07960) | -
hydroxymethylpyrimidine kinase (ATP) | 4-Amino-5-hydroxymethyl-2-methylpyrimidine + ATP → 4-Amino-2-methyl-5-phosphomethylpyrimidine + ADP + H+ | cytosol | 2.7.1.49 | SEVCU045_RS01405 | -
phosphomethylpyrimidine kinase | 4-Amino-2-methyl-5-phosphomethylpyrimidine + ATP → 2-Methyl-4-amino-5-hydroxymethylpyrimidine diphosphate + ADP | cytosol | 2.7.4.7 | 904321.3.2065_18.peg | -
hydroxyethylthiazole kinase | 4-Methyl-5-(2-hydroxyethyl)-thiazole + ATP → 4-Methyl-5-(2-phosphoethyl)-thiazole + ADP + H+ | cytosol | 2.7.1.50 | SEVCU045_RS01410 or thiM | -

Subsystem: Thiamine metabolism